Ascorbate and aldarate metabolism in Homo sapiens
Subsystem of m2GEM (ssbio/Alveolar-Macrophage), a genome-scale metabolic model of Homo sapiens. It holds 4 reactions and 8 genes.

reaction | equation | compartment | EC | gene rule | PMID
MAR06396 | dehydroascorbic acid + H+ + NADPH => ascorbate + NADP+ | cytosol | - | GLRX2 or GLRX | -
MAR08345 | D-glucurono-6,3-lactone + H2O <=> glucuronate + H+ | endoplasmic reticulum | - | - | -
L-Gulono-1,4-lactone lactonohydrolase | H2O + L-gulono-1,4-lactone <=> H+ + L-gulonate | endoplasmic reticulum | - | RGN | -
D-Glucuronolactone:NAD+ oxidoreductase | D-glucurono-6,3-lactone + 2 H2O + NAD+ => D-glucarate + 3 H+ + NADH | cytosol | 1.2.1.3 | ALDH3A2 or ALDH2 or ALDH1B1 or ALDH9A1 or ALDH7A1 | -

Genes: GLRX2, GLRX, RGN, ALDH3A2, ALDH2, ALDH1B1, ALDH9A1, ALDH7A1